Path2Models BMID000000141483: Benzoate degradation
Organism: Streptococcus pyogenes serotype M12 (strain MGAS2096)
5 reactions and 13 genes.
The model assigns no subsystems; reactions are grouped by the KEGG pathway of their KEGG reaction, so a group may be only a fragment of its pathway. Arrows are two-way because the pipeline did not curate directions.

1. Acetyl-CoA:acetyl-CoA C-acetyltransferase, EC 2.3.1.16, 2.3.1.9
   CoA + acetoacetyl-CoA(4-) <=> 2 acetyl-CoA(4-)  (intracellular)
   Genes: MGAS2096_Spy0123 or MGAS2096_Spy0451 or MGAS2096_Spy1365
   KEGG R00238

2. R05586, EC 2.3.1.-
   CoA + 3-oxopimeloyl-CoA(5-) <=> acetyl-CoA(4-) + glutaryl-CoA(5-)  (intracellular)
   Genes: MGAS2096_Spy0940 or MGAS2096_Spy1118 or MGAS2096_Spy1293 or MGAS2096_Spy1313 or MGAS2096_Spy1500 or MGAS2096_Spy1727 or MGAS2096_Spy1823
   KEGG R05586

3. acetaldehyde:NAD+ oxidoreductase (CoA-acetylating), EC 1.2.1.10
   H(+) + NADH(2-) + acetyl-CoA(4-) <=> CoA + acetaldehyde + NAD(+)  (intracellular)
   Genes: MGAS2096_Spy0041 or MetaCyc_GH2N_73_MONOMER
   KEGG R00228

4. (S)-3-Hydroxybutanoyl-CoA hydro-lyase, EC 4.2.1.-, 4.2.1.116, 4.2.1.17, 4.2.1.55
   H2O + crotonoyl-CoA(4-) <=> (S)-3-hydroxybutanoyl-CoA(4-)  (intracellular)
   KEGG R03026

5. R03966, EC 5.3.2.-, 5.3.2.6
   (3E)-2-oxohex-3-enedioate <=> (3E)-2-oxohex-3-enedioate  (intracellular)
   Genes: MGAS2096_Spy0935
   KEGG R03966

Genes: MGAS2096_Spy0123, MGAS2096_Spy0451, MGAS2096_Spy1365, MGAS2096_Spy0940, MGAS2096_Spy1118, MGAS2096_Spy1293, MGAS2096_Spy1313, MGAS2096_Spy1500, MGAS2096_Spy1727, MGAS2096_Spy1823, MGAS2096_Spy0935, MGAS2096_Spy0041, MetaCyc_GH2N_73_MONOMER